Phenylalanine, tyrosine and tryptophan biosynthesis in Helicobacter pylori (strain 35A)
Subsystem of Path2Models BMID000000142135, a genome-scale metabolic model of Helicobacter pylori (strain 35A). It holds 27 reactions and 17 genes.
The model assigns no subsystems; reactions are grouped by the KEGG pathway of their KEGG reaction, so a group may be only a fragment of its pathway. Arrows are two-way because the pipeline did not curate directions.

1. L-serine hydro-lyase [adding 1-C-(indol-3-yl)glycerol 3-phosphate; L-tryptophan and glyceraldehyde-3-phosphate-forming], EC 4.2.1.20
   H2O + D-glyceraldehyde 3-phosphate + L-tryptophan zwitterion ⇌ L-serine + (1S,2R)-1-C-(indol-3-yl)glycerol 3-phosphate(2-)  (intracellular)
   Genes: HMPREF4655_21470 or HMPREF4655_21471

2. (1S,2R)-1-C-(indol-3-yl)glycerol 3-phosphate D-glyceraldehyde-3-phosphate-lyase, EC 4.1.2.8, 4.2.1.20
   indole + D-glyceraldehyde 3-phosphate ⇌ (1S,2R)-1-C-(indol-3-yl)glycerol 3-phosphate(2-)  (intracellular)
   Genes: HMPREF4655_21470

3. 1-(2-Carboxyphenylamino)-1-deoxy-D-ribulose-5-phosphate carboxy-lyase(cyclizing), EC 4.1.1.48
   H(+) + 1-(2-carboxylatophenylamino)-1-deoxy-D-ribulose 5-phosphate(3-) ⇌ CO(2) + H2O + (1S,2R)-1-C-(indol-3-yl)glycerol 3-phosphate(2-)  (intracellular)
   Genes: HMPREF4655_20518 or HMPREF4655_21472

4. Prephenate:NAD+ oxidoreductase(decarboxylating), EC 1.3.1.12, 1.3.1.43, 1.3.1.52
   prephenate + NAD(+) ⇌ NADH(2-) + CO(2) + 3-(4-hydroxyphenyl)pyruvate  (intracellular)
   Genes: HMPREF4655_20231

5. L-tyrosine:2-oxoglutarate aminotransferase, EC 2.6.1.1, 2.6.1.5, 2.6.1.57, 2.6.1.9
   2-oxoglutarate + L-tyrosine zwitterion ⇌ 3-(4-hydroxyphenyl)pyruvate + L-glutamate  (intracellular)
   Genes: HMPREF4655_20926

6. Prephenate:NADP+ oxidoreductase(decarboxylating), EC 1.3.1.13, 1.3.1.43
   CO(2) + 3-(4-hydroxyphenyl)pyruvate + NADPH ⇌ NADP(+) + prephenate  (intracellular)
   Genes: HMPREF4655_20231

7. Shikimate:NADP+ 3-oxidoreductase, EC 1.1.1.25, 1.1.1.282
   H(+) + NADPH + 3-Dehydroshikimate ⇌ NADP(+) + shikimate  (intracellular)
   Genes: HMPREF4655_21441

8. ATP:shikimate 3-phosphotransferase, EC 2.7.1.71
   H(+) + 3-phosphoshikimate + ADP ⇌ ATP + shikimate  (intracellular)
   Genes: HMPREF4655_20400

9. Shikimate:pyrroloquinoline-quinone 3-oxidoreductase, EC 1.1.5.8, 1.1.99.25
   3-Dehydroshikimate + pyrroloquinoline quinol(3-) ⇌ pyrroloquinoline quinone + shikimate  (intracellular)
   Genes: HMPREF4655_21441

10. shikimate:NAD+ 3-oxidoreductase, EC 1.1.1.-, 1.1.1.25, 1.1.1.282
   H(+) + NADH(2-) + 3-Dehydroshikimate ⇌ shikimate + NAD(+)  (intracellular)
   Genes: HMPREF4655_21441

11. L-phenylalanine:NAD+ oxidoreductase (deaminating), EC 1.4.1.20, 1.4.1.9
   H2O + NAD(+) + L-phenylalanine ⇌ H(+) + NADH(2-) + NH4(+) + keto-phenylpyruvate  (intracellular)
   Genes: HMPREF4655_20926

12. chorismate pyruvate-lyase (amino-accepting; anthranilate-forming), EC 4.1.3.27
   H(+) + anthranilate + H2O + pyruvate ⇌ NH4(+) + chorismate(2-)  (intracellular)
   Genes: HMPREF4655_21474 or HMPREF4655_21475

13. 5-O-(1-Carboxyvinyl)-3-phosphoshikimate phosphate-lyase (chorismate-forming), EC 4.2.3.5
   chorismate(2-) + phosphate ⇌ 5-O-(1-carboxylatovinyl)-3-phosphonatoshikimate  (intracellular)
   Genes: HMPREF4655_20937

14. Phosphoenolpyruvate:3-phosphoshikimate 5-O-(1-carboxyvinyl)-transferase, EC 2.5.1.19
   3-phosphoshikimate + phosphoenolpyruvate ⇌ 5-O-(1-carboxylatovinyl)-3-phosphonatoshikimate + phosphate  (intracellular)
   Genes: HMPREF4655_21243

15. Chorismate pyruvate-lyase (amino-accepting), EC 4.1.3.27
   H(+) + anthranilate + pyruvate + L-glutamate ⇌ chorismate(2-) + L-glutamine zwitterion  (intracellular)
   Genes: HMPREF4655_21474 or HMPREF4655_21475

16. Chorismate pyruvatemutase, EC 5.4.99.5
   chorismate(2-) ⇌ prephenate  (intracellular)
   Genes: HMPREF4655_20534

17. L-Phenylalanine:oxygen oxidoreductase (deaminating), EC 1.4.3.2
   H2O + dioxygen + L-phenylalanine ⇌ NH4(+) + keto-phenylpyruvate + hydrogen peroxide  (intracellular)
   Genes: HMPREF4655_20926

18. L-Tyrosine:oxygen oxidoreductase (deaminating), EC 1.4.3.2
   H(+) + H2O + dioxygen + L-tyrosine zwitterion ⇌ H(+) + NH4(+) + 3-(4-hydroxyphenyl)pyruvate + hydrogen peroxide  (intracellular)
   Genes: HMPREF4655_20926

19. L-tyrosine:pyruvate aminotransferase, EC 2.6.1.58
   pyruvate + L-tyrosine zwitterion ⇌ 3-(4-hydroxyphenyl)pyruvate + L-alanine zwitterion  (intracellular)
   Genes: HMPREF4655_20926

20. L-phenylalanine:pyruvate aminotransferase, EC 2.6.1.58
   pyruvate + L-phenylalanine ⇌ keto-phenylpyruvate + L-alanine zwitterion  (intracellular)
   Genes: HMPREF4655_20926

21. L-Phenylalanine:2-oxoglutarate aminotransferase, EC 2.6.1.1, 2.6.1.24, 2.6.1.42, 2.6.1.5, 2.6.1.57, 2.6.1.58, 2.6.1.60, 2.6.1.7, 2.6.1.9
   2-oxoglutarate + L-phenylalanine ⇌ keto-phenylpyruvate + L-glutamate  (intracellular)
   Genes: HMPREF4655_20926

22. L-serine hydro-lyase (adding indole; L-tryptophan-forming), EC 4.2.1.122, 4.2.1.20
   H2O + L-tryptophan zwitterion ⇌ indole + L-serine  (intracellular)
   Genes: HMPREF4655_21471 or HMPREF4655_21470

23. Phosphoenolpyruvate:D-erythrose-4-phosphate C-(1-carboxyvinyl)transferase (phosphate hydrolysing, 2-carboxy-2-oxoethyl-forming), EC 2.5.1.54, 4.1.2.15
   H2O + D-erythrose 4-phosphate(2-) + phosphoenolpyruvate ⇌ 7-phospho-2-dehydro-3-deoxy-D-arabino-heptonate + phosphate  (intracellular)
   Genes: HMPREF4655_20377

24. 2-Dehydro-3-deoxy-D-arabino-heptonate 7-phosphate phosphate-lyase (cyclyzing), EC 4.2.3.4, 4.6.1.3
   (-)-3-dehydroquinate + phosphate ⇌ 7-phospho-2-dehydro-3-deoxy-D-arabino-heptonate  (intracellular)
   Genes: HMPREF4655_20525

25. N-(5-Phospho-D-ribosyl)anthranilate:pyrophosphate phosphoribosyl-transferase, EC 2.4.2.18
   anthranilate + 5-phosphoribosyl diphosphate ⇌ diphosphate(3-) + N-(5-phosphonato-beta-D-ribosyl)anthranilate  (intracellular)
   Genes: HMPREF4655_21473

26. N-(5-Phospho-beta-D-ribosyl)anthranilate ketol-isomerase, EC 5.3.1.24
   N-(5-phosphonato-beta-D-ribosyl)anthranilate ⇌ 1-(2-carboxylatophenylamino)-1-deoxy-D-ribulose 5-phosphate(3-)  (intracellular)
   Genes: HMPREF4655_21472

27. 3-Dehydroquinate hydro-lyase, EC 4.2.1.10
   H2O + 3-Dehydroshikimate ⇌ (-)-3-dehydroquinate  (intracellular)
   Genes: HMPREF4655_20654

Genes: HMPREF4655_21470, HMPREF4655_21471, HMPREF4655_20926, HMPREF4655_20377, HMPREF4655_20937, HMPREF4655_20518, HMPREF4655_21472, HMPREF4655_21473, HMPREF4655_21474, HMPREF4655_21475, HMPREF4655_20534, HMPREF4655_20231, HMPREF4655_21243, HMPREF4655_20400, HMPREF4655_21441, HMPREF4655_20654, HMPREF4655_20525